Path2Models BMID000000140697: Tropane, piperidine and pyridine alkaloid biosynthesis
Organism: Sulcia muelleri (strain SMDSEM)
2 reactions and 2 genes.
The model assigns no subsystems; reactions are grouped by the KEGG pathway of their KEGG reaction, so a group may be only a fragment of its pathway. Arrows are two-way because the pipeline did not curate directions.

reaction | equation | compartment | EC | gene rule | PMID
MNXR32168_i: L-Phenylalanine:2-oxoglutarate aminotransferase | 2-oxoglutarate + L-phenylalanine <-> keto-phenylpyruvate + L-glutamate | intracellular | 2.6.1.1, 2.6.1.24, 2.6.1.42, 2.6.1.5, 2.6.1.57, 2.6.1.58, 2.6.1.60, 2.6.1.7, 2.6.1.9 | SMDSEM_220 or MetaCyc_GHS7_220_MONOMER | -
MNXR8072_i: L-phenylalanine:pyruvate aminotransferase | pyruvate + L-phenylalanine <-> keto-phenylpyruvate + L-alanine zwitterion | intracellular | 2.6.1.58 | SMDSEM_220 | -